588.252 (emmamglass/ProbioticsAndWomensHealth): genome-scale metabolic model of Providencia stuartii
File 588.252.sbml in the GitHub repository emmamglass/ProbioticsAndWomensHealth.

The model has 1431 reactions, 1487 metabolites and 1308 genes. Metabolites by compartment: cytosol 1439, extracellular 48.
The model file names no subsystems; reactions are grouped by the subsystem or pathway that their identifiers have in BiGG, VMH, KEGG or MetaCyc, so a group may be only a fragment of its pathway.

Subsystems (reactions, genes):
- Reactions with no subsystem: 118, 165
- Purine metabolism: 88, 116
- Pyrimidine metabolism: 74, 60
- Exchange and demand reactions: 49, 0
- Fatty acid biosynthesis: 43, 30
- Transport: 41, 0
- Glycolysis / Gluconeogenesis: 33, 61
- Porphyrin and chlorophyll metabolism: 32, 40
- Arginine and proline metabolism: 31, 42
- Ubiquinone and other terpenoid-quinone biosynthesis: 31, 42
- Glycine, serine and threonine metabolism: 30, 42
- Cysteine and methionine metabolism: 30, 37
- Amino sugar and nucleotide sugar metabolism: 23, 37
- Pentose phosphate pathway: 23, 42
- Alanine, aspartate and glutamate metabolism: 22, 36
- Glycerophospholipid metabolism: 21, 31
- Phenylalanine metabolism: 21, 44
- Metabolism of xenobiotics by cytochrome P450: 20, 17
- Nicotinate and nicotinamide metabolism: 20, 30
- Lipopolysaccharide biosynthesis: 20, 23
- Phenylalanine, tyrosine and tryptophan biosynthesis: 19, 27
- Fatty acid elongation: 18, 7
- Pyruvate metabolism: 17, 25
- Valine, leucine and isoleucine biosynthesis: 17, 19
- Folate biosynthesis: 17, 20
- Tyrosine metabolism: 16, 23
- Galactose metabolism: 16, 25
- Pantothenate and CoA biosynthesis: 15, 24
- Histidine metabolism: 15, 24
- Valine, leucine and isoleucine degradation: 15, 14
- Vitamin B6 metabolism: 15, 14
- Starch and sucrose metabolism: 14, 23
- One carbon pool by folate: 14, 18
- Fructose and mannose metabolism: 13, 23
- Drug metabolism - other enzymes: 13, 13
- Glyoxylate and dicarboxylate metabolism: 13, 27
- Propanoate metabolism: 13, 14
- Methane metabolism: 13, 19
- Citrate cycle (TCA cycle): 12, 24
- Glutathione metabolism: 12, 15
- Pentose and glucuronate interconversions: 11, 10
- Terpenoid backbone biosynthesis: 11, 12
- Lysine biosynthesis: 11, 18
- Chlorocyclohexane and chlorobenzene degradation: 11, 4
- Tryptophan metabolism: 11, 16
- Fatty Acid Degradation: 10, 15
- Riboflavin metabolism: 10, 16
- Aminobenzoate degradation: 10, 13
- Benzoate degradation: 10, 12
- Thiamine metabolism: 10, 14
- Selenocompound metabolism: 9, 32
- Sulfur metabolism: 9, 18
- Naphthalene degradation: 8, 8
- Limonene and pinene degradation: 8, 8
- Inositol phosphate metabolism: 8, 13
- Peptidoglycan biosynthesis: 8, 8
- Glycerolipid metabolism: 7, 13
- Butanoate metabolism: 7, 6
- Biotin metabolism: 7, 9
- Chloroalkane and chloroalkene degradation: 6, 10
- Nitrogen metabolism: 6, 17
- Streptomycin biosynthesis: 6, 19
- Primary bile acid biosynthesis: 6, 3
- Glucosinolate biosynthesis: 6, 1
- beta-Alanine metabolism: 5, 10
- Toluene degradation: 5, 4
- Cyanoamino acid metabolism: 5, 4
- Ethylbenzene degradation: 5, 3
- Taurine and hypotaurine metabolism: 5, 5
- Drug metabolism - cytochrome P450: 4, 17
- Geraniol degradation: 4, 5
- D-Glutamine and D-glutamate metabolism: 4, 8
- Sphingolipid metabolism: 4, 6
- Nitrotoluene degradation: 4, 3
- Polycyclic aromatic hydrocarbon degradation: 4, 1
- Steroid biosynthesis: 4, 1
- Monoterpenoid biosynthesis: 4, 1
- Lipoic acid metabolism: 3, 4
- Biosynthesis of unsaturated fatty acids: 3, 13
- Ether lipid metabolism: 3, 3
- Lysine degradation: 3, 5
- Ascorbate and aldarate metabolism: 3, 6
- D-Alanine metabolism: 3, 7
- Xylene degradation: 3, 2
- Styrene degradation: 3, 5
- C5-Branched dibasic acid metabolism: 3, 4
- fatty acid beta-oxidation II (peroxisome): 3, 3
- Carbon fixation in photosynthetic organisms: 3, 5
- Phosphonate and phosphinate metabolism: 3, 4
- alpha-Linolenic acid metabolism: 3, 2
- Phenylpropanoid biosynthesis: 3, 3
- molybdenum cofactor biosynthesis: 2, 8
- Fluorobenzoate degradation: 2, 1
- Caprolactam degradation: 2, 6
- Biosynthesis of siderophore group nonribosomal peptides: 2, 3
- D-Arginine and D-ornithine metabolism: 2, 1
- Biosynthesis of type II polyketide products: 2, 2
- Synthesis and degradation of ketone bodies: 2, 3
- Steroid degradation: 2, 2
- Arachidonic acid metabolism: 2, 1
- Penicillin and cephalosporin biosynthesis: 2, 2
- Retinol metabolism: 1, 4
- dTDP-3-acetamido-alpha-D-fucose biosynthesis: 1, 1
- pyruvate fermentation to acetate and lactate I: 1, 3
- Carbon fixation pathways in prokaryotes: 1, 1
- glycerol degradation V: 1, 5
- superpathway of cytosolic glycolysis (plants), pyruvate dehydrogenase and TCA cycle: 1, 3
- Butirosin and neomycin biosynthesis: 1, 3
- unsaturated, even numbered fatty acid beta-oxidation: 1, 2
- superpathway of seleno-compound metabolism: 1, 2
- ribose phosphorylation: 1, 1
- S-methyl-5'-thioadenosine degradation III: 1, 1
- Biosynthesis of ansamycins: 1, 1
- Tetracycline biosynthesis: 1, 1
- enterobacterial common antigen biosynthesis: 1, 2
- Kdo transfer to lipid IVA III (Chlamydia): 1, 3
- cyanate degradation: 1, 5
- benzoyl-CoA degradation I (aerobic): 1, 1
- acetyl-CoA fermentation to butanoate II: 1, 2
- polymyxin resistance: 1, 1
- citrate lyase activation: 1, 3
- Glycosphingolipid biosynthesis - ganglio series: 1, 3
- Steroid hormone biosynthesis: 1, 2
- beta-alanine biosynthesis II: 1, 1
- Flavone and flavonol biosynthesis: 1, 1
- 4-hydroxyphenylacetate degradation: 1, 1
- superpathway of (Kdo)2-lipid A biosynthesis: 1, 1
- nylon-6 oligomer degradation: 1, 1
- Polyketide sugar unit biosynthesis: 1, 1
- oleoresin monoterpene volatiles biosynthesis: 1, 0
- poly(ribitol phosphate) wall teichoic acid biosynthesis I (B. subtilis): 1, 0
- L-lysine biosynthesis I: 1, 0
- iron reduction and absorption: 1, 0
- nitrate reduction I (denitrification): 1, 0
- superpathway of fatty acid biosynthesis initiation (E. coli): 1, 0
- rubber biosynthesis: 1, 0
- L-methionine biosynthesis IV (archaea): 1, 0
- nitrogen fixation II (flavodoxin): 1, 0
- nitrite-dependent anaerobic methane oxidation: 1, 0
- nitrogen fixation I (ferredoxin): 1, 0

Biomass reaction Biomass Reaction: 0.4 Protein biosynthesis + 0.15 RNA transcription + 0.05 DNA replication + 0.05 Lipid + 0.2 Cell Wall polymer + 0.2 Cofactor Pool + 20 H2O + 20 ATP => Biomass + 20 ADP + 20 Phosphate